One subsystem of The Consensus Genome-Scale Metabolic Model of Yeast (SchubertP/DeleteriousGenes), a genome-scale metabolic model of Saccharomyces cerevisiae S288C: 471 reactions and 32 genes (part 3 of 4).

211. MLCL (1-16:0, 2-18:1, 4-16:1):PC (1-18:1, 2-16:1) acyltransferase, mitochondrial membrane, EC 2.3.1.23
   monolysocardiolipin (1-16:0, 2-18:1, 4-16:1) + phosphatidylcholine (1-18:1, 2-16:1) ⇌ cardiolipin (1-16:0, 2-18:1, 3-16:1, 4-16:1) + 1-acylglycerophosphocholine (18:1)  (mitochondrial membrane)
   Genes: TAZ1
   Evidence: PMID 22345606

212. MLCL (1-16:0, 2-18:1, 4-16:1):PC (1-18:1, 2-18:1) acyltransferase, mitochondrial membrane, EC 2.3.1.23
   monolysocardiolipin (1-16:0, 2-18:1, 4-16:1) + phosphatidylcholine (1-18:1, 2-18:1) ⇌ cardiolipin (1-16:0, 2-18:1, 3-18:1, 4-16:1) + 1-acylglycerophosphocholine (18:1)  (mitochondrial membrane)
   Genes: TAZ1
   Evidence: PMID 22345606

213. MLCL (1-16:0, 2-18:1, 4-18:1):PC (1-18:1, 2-16:1) acyltransferase, mitochondrial membrane, EC 2.3.1.23
   monolysocardiolipin (1-16:0, 2-18:1, 4-18:1) + phosphatidylcholine (1-18:1, 2-16:1) ⇌ cardiolipin (1-16:0, 2-18:1, 3-16:1, 4-18:1) + 1-acylglycerophosphocholine (18:1)  (mitochondrial membrane)
   Genes: TAZ1
   Evidence: PMID 22345606

214. MLCL (1-16:0, 2-18:1, 4-18:1):PC (1-18:1, 2-18:1) acyltransferase, mitochondrial membrane, EC 2.3.1.23
   monolysocardiolipin (1-16:0, 2-18:1, 4-18:1) + phosphatidylcholine (1-18:1, 2-18:1) ⇌ 1-acylglycerophosphocholine (18:1) + cardiolipin (1-16:0, 2-18:1, 3-18:1, 4-18:1)  (mitochondrial membrane)
   Genes: TAZ1
   Evidence: PMID 22345606

215. MLCL (1-16:1, 2-18:1, 4-16:1):PC (1-18:1, 2-16:1) acyltransferase, mitochondrial membrane, EC 2.3.1.23
   monolysocardiolipin (1-16:1, 2-18:1, 4-16:1) + phosphatidylcholine (1-18:1, 2-16:1) ⇌ cardiolipin (1-16:1, 2-18:1, 3-16:1, 4-16:1) + 1-acylglycerophosphocholine (18:1)  (mitochondrial membrane)
   Genes: TAZ1
   Evidence: PMID 22345606

216. MLCL (1-16:1, 2-18:1, 4-16:1):PC (1-18:1, 2-18:1) acyltransferase, mitochondrial membrane, EC 2.3.1.23
   monolysocardiolipin (1-16:1, 2-18:1, 4-16:1) + phosphatidylcholine (1-18:1, 2-18:1) ⇌ cardiolipin (1-16:1, 2-18:1, 3-18:1, 4-16:1) + 1-acylglycerophosphocholine (18:1)  (mitochondrial membrane)
   Genes: TAZ1
   Evidence: PMID 22345606

217. MLCL (1-16:1, 2-18:1, 4-18:1):PC (1-18:1, 2-16:1) acyltransferase, mitochondrial membrane, EC 2.3.1.23
   monolysocardiolipin (1-16:1, 2-18:1, 4-18:1) + phosphatidylcholine (1-18:1, 2-16:1) ⇌ cardiolipin (1-16:1, 2-18:1, 3-16:1, 4-18:1) + 1-acylglycerophosphocholine (18:1)  (mitochondrial membrane)
   Genes: TAZ1
   Evidence: PMID 22345606

218. lysoPC acyltransferase (1-18:1, 2-16:1), mitochondrial membrane
   1-acylglycerophosphocholine (18:1) + palmitoleoyl-CoA(4-) → phosphatidylcholine (1-18:1, 2-16:1) + CoA  (mitochondrial membrane)

219. lysoPC acyltransferase (1-18:1, 2-18:1), mitochondrial membrane
   1-acylglycerophosphocholine (18:1) + oleoyl-CoA → phosphatidylcholine (1-18:1, 2-18:1) + CoA  (mitochondrial membrane)

220. CL (1-16:0, 2-18:1, 3-16:1, 4-18:1) phospholipase (1-position), mitochondrial membrane, EC 3.5.1.-
   H2O + cardiolipin (1-16:0, 2-18:1, 3-16:1, 4-18:1) → H+ + palmitate + monolysocardiolipin (2-18:1, 3-16:1, 4-18:1)  (mitochondrial membrane)
   Genes: CLD1
   Evidence: PMID 22345606

221. CL (1-16:0, 2-18:1, 3-18:1, 4-16:1) phospholipase (1-position), mitochondrial membrane, EC 3.5.1.-
   H2O + cardiolipin (1-16:0, 2-18:1, 3-18:1, 4-16:1) → H+ + palmitate + monolysocardiolipin (2-18:1, 3-18:1, 4-16:1)  (mitochondrial membrane)
   Genes: CLD1
   Evidence: PMID 22345606

222. CL (1-16:0, 2-18:1, 3-16:1, 4-16:1) phospholipase (1-position), mitochondrial membrane, EC 3.5.1.-
   H2O + cardiolipin (1-16:0, 2-18:1, 3-16:1, 4-16:1) → H+ + palmitate + monolysocardiolipin (2-18:1, 3-16:1, 4-16:1)  (mitochondrial membrane)
   Genes: CLD1
   Evidence: PMID 22345606

223. CL (1-18:0, 2-16:1, 3-16:1, 4-18:1) phospholipase (1-position), mitochondrial membrane, EC 3.5.1.-
   H2O + cardiolipin (1-18:0, 2-16:1, 3-16:1, 4-18:1) → H+ + monolysocardiolipin (2-16:1, 3-16:1, 4-18:1) + stearate  (mitochondrial membrane)
   Genes: CLD1
   Evidence: PMID 22345606

224. CL (1-18:0, 2-16:1, 3-18:1, 4-16:1) phospholipase (1-position), mitochondrial membrane, EC 3.5.1.-
   H2O + cardiolipin (1-18:0, 2-16:1, 3-18:1, 4-16:1) → H+ + monolysocardiolipin (2-16:1, 3-18:1, 4-16:1) + stearate  (mitochondrial membrane)
   Genes: CLD1
   Evidence: PMID 22345606

225. CL (1-18:0, 2-16:1, 3-16:1, 4-16:1) phospholipase (1-position), mitochondrial membrane, EC 3.5.1.-
   H2O + cardiolipin (1-18:0, 2-16:1, 3-16:1, 4-16:1) → H+ + monolysocardiolipin (2-16:1, 3-16:1, 4-16:1) + stearate  (mitochondrial membrane)
   Genes: CLD1
   Evidence: PMID 22345606

226. CL (1-16:0, 2-16:1, 3-16:1, 4-18:1) phospholipase (1-position), mitochondrial membrane, EC 3.5.1.-
   H2O + cardiolipin (1-16:0, 2-16:1, 3-16:1, 4-18:1) → H+ + palmitate + monolysocardiolipin (2-16:1, 3-16:1, 4-18:1)  (mitochondrial membrane)
   Genes: CLD1
   Evidence: PMID 22345606

227. CL (1-16:0, 2-16:1, 3-18:1, 4-16:1) phospholipase (1-position), mitochondrial membrane, EC 3.5.1.-
   H2O + cardiolipin (1-16:0, 2-16:1, 3-18:1, 4-16:1) → H+ + palmitate + monolysocardiolipin (2-16:1, 3-18:1, 4-16:1)  (mitochondrial membrane)
   Genes: CLD1
   Evidence: PMID 22345606

228. CL (1-16:0, 2-16:1, 3-16:1, 4-16:1) phospholipase (1-position), mitochondrial membrane, EC 3.5.1.-
   H2O + cardiolipin (1-16:0, 2-16:1, 3-16:1, 4-16:1) → H+ + palmitate + monolysocardiolipin (2-16:1, 3-16:1, 4-16:1)  (mitochondrial membrane)
   Genes: CLD1
   Evidence: PMID 22345606

229. CL (1-16:1, 2-18:1, 3-16:0, 4-18:1) phospholipase (3-position), mitochondrial membrane, EC 3.5.1.-
   H2O + cardiolipin (1-16:1, 2-18:1, 3-16:0, 4-18:1) → H+ + palmitate + monolysocardiolipin (1-16:1, 2-18:1, 4-18:1)  (mitochondrial membrane)
   Genes: CLD1
   Evidence: PMID 22345606

230. CL (1-16:1, 2-18:1, 3-18:0, 4-16:1) phospholipase (3-position), mitochondrial membrane, EC 3.5.1.-
   H2O + cardiolipin (1-16:1, 2-18:1, 3-18:0, 4-16:1) → H+ + stearate + monolysocardiolipin (1-16:1, 2-18:1, 4-16:1)  (mitochondrial membrane)
   Genes: CLD1
   Evidence: PMID 22345606

231. CL (1-16:1, 2-18:1, 3-16:0, 4-16:1) phospholipase (3-position), mitochondrial membrane, EC 3.5.1.-
   H2O + cardiolipin (1-16:1, 2-18:1, 3-16:0, 4-16:1) → H+ + palmitate + monolysocardiolipin (1-16:1, 2-18:1, 4-16:1)  (mitochondrial membrane)
   Genes: CLD1
   Evidence: PMID 22345606

232. CL (1-18:1, 2-16:1, 3-16:0, 4-18:1) phospholipase (3-position), mitochondrial membrane, EC 3.5.1.-
   H2O + cardiolipin (1-18:1, 2-16:1, 3-16:0, 4-18:1) → H+ + palmitate + monolysocardiolipin (1-18:1, 2-16:1, 4-18:1)  (mitochondrial membrane)
   Genes: CLD1
   Evidence: PMID 22345606

233. CL (1-16:1, 2-16:1, 3-16:0, 4-18:1) phospholipase (3-position), mitochondrial membrane, EC 3.5.1.-
   H2O + cardiolipin (1-16:1, 2-16:1, 3-16:0, 4-18:1) → H+ + palmitate + monolysocardiolipin (1-16:1, 2-16:1, 4-18:1)  (mitochondrial membrane)
   Genes: CLD1
   Evidence: PMID 22345606

234. CL (1-18:1, 2-16:1, 3-18:0, 4-16:1) phospholipase (3-position), mitochondrial membrane, EC 3.5.1.-
   H2O + cardiolipin (1-18:1, 2-16:1, 3-18:0, 4-16:1) → H+ + stearate + monolysocardiolipin (1-18:1, 2-16:1, 4-16:1)  (mitochondrial membrane)
   Genes: CLD1
   Evidence: PMID 22345606

235. CL (1-16:1, 2-16:1, 3-18:0, 4-16:1) phospholipase (3-position), mitochondrial membrane, EC 3.5.1.-
   H2O + cardiolipin (1-16:1, 2-16:1, 3-18:0, 4-16:1) → H+ + stearate + monolysocardiolipin (1-16:1, 2-16:1, 4-16:1)  (mitochondrial membrane)
   Genes: CLD1
   Evidence: PMID 22345606

236. CL (1-18:1, 2-16:1, 3-16:0, 4-16:1) phospholipase (3-position), mitochondrial membrane, EC 3.5.1.-
   H2O + cardiolipin (1-18:1, 2-16:1, 3-16:0, 4-16:1) → H+ + palmitate + monolysocardiolipin (1-18:1, 2-16:1, 4-16:1)  (mitochondrial membrane)
   Genes: CLD1
   Evidence: PMID 22345606

237. CL (1-16:1, 2-16:1, 3-16:0, 4-16:1) phospholipase (3-position), mitochondrial membrane, EC 3.5.1.-
   H2O + cardiolipin (1-16:1, 2-16:1, 3-16:0, 4-16:1) → H+ + palmitate + monolysocardiolipin (1-16:1, 2-16:1, 4-16:1)  (mitochondrial membrane)
   Genes: CLD1
   Evidence: PMID 22345606

238. CL (1-16:0, 2-16:1, 3-16:0, 4-16:1) phospholipase (3-position), mitochondrial membrane, EC 3.5.1.-
   H2O + cardiolipin (1-16:0, 2-16:1, 3-16:0, 4-16:1) → H+ + palmitate + monolysocardiolipin (1-16:0, 2-16:1, 4-16:1)  (mitochondrial membrane)
   Genes: CLD1
   Evidence: PMID 22345606

239. CL synthase (1-16:1, 2-16:1, 3-16:0, 4-16:1), mitochondrial membrane, EC 2.7.8.41
   CDP-diacylglycerol (1-16:1, 2-16:1) + phosphatidylglycerol (1-16:0, 2-16:1) → 2 H+ + CMP + cardiolipin (1-16:1, 2-16:1, 3-16:0, 4-16:1)  (mitochondrial membrane)
   Genes: CRD1
   Evidence: PMID 22345606

240. CL synthase (1-18:0, 2-16:1, 3-16:0, 4-16:1), mitochondrial membrane, EC 2.7.8.41
   CDP-diacylglycerol (1-18:0, 2-16:1) + phosphatidylglycerol (1-16:0, 2-16:1) → 2 H+ + CMP + cardiolipin (1-18:0, 2-16:1, 3-16:0, 4-16:1)  (mitochondrial membrane)
   Genes: CRD1
   Evidence: PMID 22345606

241. CL (1-18:0, 2-16:1, 3-16:0, 4-16:1) phospholipase (1-position), mitochondrial membrane, EC 3.5.1.-
   H2O + cardiolipin (1-18:0, 2-16:1, 3-16:0, 4-16:1) → H+ + monolysocardiolipin (2-16:1, 3-16:0, 4-16:1) + stearate  (mitochondrial membrane)
   Genes: CLD1
   Evidence: PMID 22345606

242. CL (1-18:0, 2-16:1, 3-16:0, 4-16:1) phospholipase (3-position), mitochondrial membrane, EC 3.5.1.-
   H2O + cardiolipin (1-18:0, 2-16:1, 3-16:0, 4-16:1) → H+ + palmitate + monolysocardiolipin (1-18:0, 2-16:1, 4-16:1)  (mitochondrial membrane)
   Genes: CLD1
   Evidence: PMID 22345606

243. CL synthase (1-18:1, 2-16:1, 3-16:0, 4-16:1), mitochondrial membrane, EC 2.7.8.41
   CDP-diacylglycerol (1-18:1, 2-16:1) + phosphatidylglycerol (1-16:0, 2-16:1) → 2 H+ + CMP + cardiolipin (1-18:1, 2-16:1, 3-16:0, 4-16:1)  (mitochondrial membrane)
   Genes: CRD1
   Evidence: PMID 22345606

244. CL synthase (1-16:0, 2-18:1, 3-16:0, 4-16:1), mitochondrial membrane, EC 2.7.8.41
   CDP-diacylglycerol (1-16:0, 2-18:1) + phosphatidylglycerol (1-16:0, 2-16:1) → 2 H+ + CMP + cardiolipin (1-16:0, 2-18:1, 3-16:0, 4-16:1)  (mitochondrial membrane)
   Genes: CRD1
   Evidence: PMID 22345606

245. CL (1-16:0, 2-18:1, 3-16:0, 4-16:1) phospholipase (1-position), mitochondrial membrane, EC 3.5.1.-
   H2O + cardiolipin (1-16:0, 2-18:1, 3-16:0, 4-16:1) → H+ + palmitate + monolysocardiolipin (2-18:1, 3-16:0, 4-16:1)  (mitochondrial membrane)
   Genes: CLD1
   Evidence: PMID 22345606

246. CL (1-16:0, 2-18:1, 3-16:0, 4-16:1) phospholipase (3-position), mitochondrial membrane, EC 3.5.1.-
   H2O + cardiolipin (1-16:0, 2-18:1, 3-16:0, 4-16:1) → H+ + palmitate + monolysocardiolipin (1-16:0, 2-18:1, 4-16:1)  (mitochondrial membrane)
   Genes: CLD1
   Evidence: PMID 22345606

247. CL synthase (1-16:1, 2-18:1, 3-16:0, 4-16:1), mitochondrial membrane, EC 2.7.8.41
   CDP-diacylglycerol (1-16:1, 2-18:1) + phosphatidylglycerol (1-16:0, 2-16:1) → 2 H+ + CMP + cardiolipin (1-16:1, 2-18:1, 3-16:0, 4-16:1)  (mitochondrial membrane)
   Genes: CRD1
   Evidence: PMID 22345606

248. PG phospholipase C (1-16:0, 2-16:1), mitochondrial membrane, EC 3.1.4.-
   H2O + phosphatidylglycerol (1-16:0, 2-16:1) → 2 H+ + glycerol 3-phosphate + diglyceride (1-16:0, 2-16:1)  (mitochondrial membrane)
   Genes: PGC1
   Evidence: PMID 22345606

249. phosphatidylglycerolphosphate synthase (1-16:1, 2-16:1), mitochondrial membrane, EC 2.7.8.5
   CDP-diacylglycerol (1-16:1, 2-16:1) + glycerol 3-phosphate → CMP + 3-(3-sn-phosphatidyl)-sn-glycerol 1-phosphate (1-16:1, 2-16:1)  (mitochondrial membrane)
   Genes: PGS1
   Evidence: PMID 22345606

250. PGP phosphatase (1-16:1, 2-16:1), mitochondrial membrane, EC 3.1.3.27
   3-(3-sn-phosphatidyl)-sn-glycerol 1-phosphate (1-16:1, 2-16:1) + H2O → 2 H+ + phosphate + phosphatidylglycerol (1-16:1, 2-16:1)  (mitochondrial membrane)
   Genes: GEP4
   Evidence: PMID 22345606

251. CL synthase (1-16:0, 2-16:1, 3-16:1, 4-16:1), mitochondrial membrane, EC 2.7.8.41
   CDP-diacylglycerol (1-16:0, 2-16:1) + phosphatidylglycerol (1-16:1, 2-16:1) → 2 H+ + CMP + cardiolipin (1-16:0, 2-16:1, 3-16:1, 4-16:1)  (mitochondrial membrane)
   Genes: CRD1
   Evidence: PMID 22345606

252. CL synthase (1-16:1, 2-16:1, 3-16:1, 4-16:1), mitochondrial membrane, EC 2.7.8.41
   CDP-diacylglycerol (1-16:1, 2-16:1) + phosphatidylglycerol (1-16:1, 2-16:1) → 2 H+ + CMP + cardiolipin (1-16:1, 2-16:1, 3-16:1, 4-16:1)  (mitochondrial membrane)
   Genes: CRD1
   Evidence: PMID 22345606

253. CL synthase (1-18:0, 2-16:1, 3-16:1, 4-16:1), mitochondrial membrane, EC 2.7.8.41
   CDP-diacylglycerol (1-18:0, 2-16:1) + phosphatidylglycerol (1-16:1, 2-16:1) → 2 H+ + CMP + cardiolipin (1-18:0, 2-16:1, 3-16:1, 4-16:1)  (mitochondrial membrane)
   Genes: CRD1
   Evidence: PMID 22345606

254. CL synthase (1-18:1, 2-16:1, 3-16:1, 4-16:1), mitochondrial membrane, EC 2.7.8.41
   CDP-diacylglycerol (1-18:1, 2-16:1) + phosphatidylglycerol (1-16:1, 2-16:1) → 2 H+ + CMP + cardiolipin (1-18:1, 2-16:1, 3-16:1, 4-16:1)  (mitochondrial membrane)
   Genes: CRD1
   Evidence: PMID 22345606

255. CL synthase (1-16:0, 2-18:1, 3-16:1, 4-16:1), mitochondrial membrane, EC 2.7.8.41
   CDP-diacylglycerol (1-16:0, 2-18:1) + phosphatidylglycerol (1-16:1, 2-16:1) → 2 H+ + CMP + cardiolipin (1-16:0, 2-18:1, 3-16:1, 4-16:1)  (mitochondrial membrane)
   Genes: CRD1
   Evidence: PMID 22345606

256. CL synthase (1-16:1, 2-18:1, 3-16:1, 4-16:1), mitochondrial membrane, EC 2.7.8.41
   CDP-diacylglycerol (1-16:1, 2-18:1) + phosphatidylglycerol (1-16:1, 2-16:1) → 2 H+ + CMP + cardiolipin (1-16:1, 2-18:1, 3-16:1, 4-16:1)  (mitochondrial membrane)
   Genes: CRD1
   Evidence: PMID 22345606

257. PG phospholipase C (1-16:1, 2-16:1), mitochondrial membrane, EC 3.1.4.-
   H2O + phosphatidylglycerol (1-16:1, 2-16:1) → 2 H+ + glycerol 3-phosphate + diglyceride (1-16:1, 2-16:1)  (mitochondrial membrane)
   Genes: PGC1
   Evidence: PMID 22345606

258. phosphatidylglycerolphosphate synthase (1-18:0, 2-16:1), mitochondrial membrane, EC 2.7.8.5
   CDP-diacylglycerol (1-18:0, 2-16:1) + glycerol 3-phosphate → CMP + 3-(3-sn-phosphatidyl)-sn-glycerol 1-phosphate (1-18:0, 2-16:1)  (mitochondrial membrane)
   Genes: PGS1
   Evidence: PMID 22345606

259. PGP phosphatase (1-18:0, 2-16:1), mitochondrial membrane, EC 3.1.3.27
   3-(3-sn-phosphatidyl)-sn-glycerol 1-phosphate (1-18:0, 2-16:1) + H2O → 2 H+ + phosphate + phosphatidylglycerol (1-18:0, 2-16:1)  (mitochondrial membrane)
   Genes: GEP4
   Evidence: PMID 22345606

260. CL synthase (1-16:0, 2-16:1, 3-18:0, 4-16:1), mitochondrial membrane, EC 2.7.8.41
   CDP-diacylglycerol (1-16:0, 2-16:1) + phosphatidylglycerol (1-18:0, 2-16:1) → 2 H+ + CMP + cardiolipin (1-16:0, 2-16:1, 3-18:0, 4-16:1)  (mitochondrial membrane)
   Genes: CRD1
   Evidence: PMID 22345606

261. CL (1-16:0, 2-16:1, 3-18:0, 4-16:1) phospholipase (1-position), mitochondrial membrane, EC 3.5.1.-
   H2O + cardiolipin (1-16:0, 2-16:1, 3-18:0, 4-16:1) → H+ + palmitate + monolysocardiolipin (2-16:1, 3-18:0, 4-16:1)  (mitochondrial membrane)
   Genes: CLD1
   Evidence: PMID 22345606

262. CL (1-16:0, 2-16:1, 3-18:0, 4-16:1) phospholipase (3-position), mitochondrial membrane, EC 3.5.1.-
   H2O + cardiolipin (1-16:0, 2-16:1, 3-18:0, 4-16:1) → H+ + stearate + monolysocardiolipin (1-16:0, 2-16:1, 4-16:1)  (mitochondrial membrane)
   Genes: CLD1
   Evidence: PMID 22345606

263. CL synthase (1-16:1, 2-16:1, 3-18:0, 4-16:1), mitochondrial membrane, EC 2.7.8.41
   CDP-diacylglycerol (1-16:1, 2-16:1) + phosphatidylglycerol (1-18:0, 2-16:1) → 2 H+ + CMP + cardiolipin (1-16:1, 2-16:1, 3-18:0, 4-16:1)  (mitochondrial membrane)
   Genes: CRD1
   Evidence: PMID 22345606

264. CL synthase (1-18:0, 2-16:1, 3-18:0, 4-16:1), mitochondrial membrane, EC 2.7.8.41
   CDP-diacylglycerol (1-18:0, 2-16:1) + phosphatidylglycerol (1-18:0, 2-16:1) → 2 H+ + CMP + cardiolipin (1-18:0, 2-16:1, 3-18:0, 4-16:1)  (mitochondrial membrane)
   Genes: CRD1
   Evidence: PMID 22345606

265. CL (1-18:0, 2-16:1, 3-18:0, 4-16:1) phospholipase (1-position), mitochondrial membrane, EC 3.5.1.-
   H2O + cardiolipin (1-18:0, 2-16:1, 3-18:0, 4-16:1) → H+ + monolysocardiolipin (2-16:1, 3-18:0, 4-16:1) + stearate  (mitochondrial membrane)
   Genes: CLD1
   Evidence: PMID 22345606

266. CL (1-18:0, 2-16:1, 3-18:0, 4-16:1) phospholipase (3-position), mitochondrial membrane, EC 3.5.1.-
   H2O + cardiolipin (1-18:0, 2-16:1, 3-18:0, 4-16:1) → H+ + stearate + monolysocardiolipin (1-18:0, 2-16:1, 4-16:1)  (mitochondrial membrane)
   Genes: CLD1
   Evidence: PMID 22345606

267. CL synthase (1-18:1, 2-16:1, 3-18:0, 4-16:1), mitochondrial membrane, EC 2.7.8.41
   CDP-diacylglycerol (1-18:1, 2-16:1) + phosphatidylglycerol (1-18:0, 2-16:1) → 2 H+ + CMP + cardiolipin (1-18:1, 2-16:1, 3-18:0, 4-16:1)  (mitochondrial membrane)
   Genes: CRD1
   Evidence: PMID 22345606

268. CL synthase (1-16:0, 2-18:1, 3-18:0, 4-16:1), mitochondrial membrane, EC 2.7.8.41
   CDP-diacylglycerol (1-16:0, 2-18:1) + phosphatidylglycerol (1-18:0, 2-16:1) → 2 H+ + CMP + cardiolipin (1-16:0, 2-18:1, 3-18:0, 4-16:1)  (mitochondrial membrane)
   Genes: CRD1
   Evidence: PMID 22345606

269. CL (1-16:0, 2-18:1, 3-18:0, 4-16:1) phospholipase (1-position), mitochondrial membrane, EC 3.5.1.-
   H2O + cardiolipin (1-16:0, 2-18:1, 3-18:0, 4-16:1) → H+ + palmitate + monolysocardiolipin (2-18:1, 3-18:0, 4-16:1)  (mitochondrial membrane)
   Genes: CLD1
   Evidence: PMID 22345606

270. CL (1-16:0, 2-18:1, 3-18:0, 4-16:1) phospholipase (3-position), mitochondrial membrane, EC 3.5.1.-
   H2O + cardiolipin (1-16:0, 2-18:1, 3-18:0, 4-16:1) → H+ + stearate + monolysocardiolipin (1-16:0, 2-18:1, 4-16:1)  (mitochondrial membrane)
   Genes: CLD1
   Evidence: PMID 22345606

271. CL synthase (1-16:1, 2-18:1, 3-18:0, 4-16:1), mitochondrial membrane, EC 2.7.8.41
   CDP-diacylglycerol (1-16:1, 2-18:1) + phosphatidylglycerol (1-18:0, 2-16:1) → 2 H+ + CMP + cardiolipin (1-16:1, 2-18:1, 3-18:0, 4-16:1)  (mitochondrial membrane)
   Genes: CRD1
   Evidence: PMID 22345606

272. PG phospholipase C (1-18:0, 2-16:1), mitochondrial membrane, EC 3.1.4.-
   H2O + phosphatidylglycerol (1-18:0, 2-16:1) → 2 H+ + glycerol 3-phosphate + diglyceride (1-18:0, 2-16:1)  (mitochondrial membrane)
   Genes: PGC1
   Evidence: PMID 22345606

273. phosphatidylglycerolphosphate synthase (1-18:1, 2-16:1), mitochondrial membrane, EC 2.7.8.5
   CDP-diacylglycerol (1-18:1, 2-16:1) + glycerol 3-phosphate → CMP + 3-(3-sn-phosphatidyl)-sn-glycerol 1-phosphate (1-18:1, 2-16:1)  (mitochondrial membrane)
   Genes: PGS1
   Evidence: PMID 22345606

274. PGP phosphatase (1-18:1, 2-16:1), mitochondrial membrane, EC 3.1.3.27
   3-(3-sn-phosphatidyl)-sn-glycerol 1-phosphate (1-18:1, 2-16:1) + H2O → 2 H+ + phosphate + phosphatidylglycerol (1-18:1, 2-16:1)  (mitochondrial membrane)
   Genes: GEP4
   Evidence: PMID 22345606

275. CL synthase (1-16:0, 2-16:1, 3-18:1, 4-16:1), mitochondrial membrane, EC 2.7.8.41
   CDP-diacylglycerol (1-16:0, 2-16:1) + phosphatidylglycerol (1-18:1, 2-16:1) → 2 H+ + CMP + cardiolipin (1-16:0, 2-16:1, 3-18:1, 4-16:1)  (mitochondrial membrane)
   Genes: CRD1
   Evidence: PMID 22345606

276. CL synthase (1-16:1, 2-16:1, 3-18:1, 4-16:1), mitochondrial membrane, EC 2.7.8.41
   CDP-diacylglycerol (1-16:1, 2-16:1) + phosphatidylglycerol (1-18:1, 2-16:1) → 2 H+ + CMP + cardiolipin (1-16:1, 2-16:1, 3-18:1, 4-16:1)  (mitochondrial membrane)
   Genes: CRD1
   Evidence: PMID 22345606

277. CL synthase (1-18:0, 2-16:1, 3-18:1, 4-16:1), mitochondrial membrane, EC 2.7.8.41
   CDP-diacylglycerol (1-18:0, 2-16:1) + phosphatidylglycerol (1-18:1, 2-16:1) → 2 H+ + CMP + cardiolipin (1-18:0, 2-16:1, 3-18:1, 4-16:1)  (mitochondrial membrane)
   Genes: CRD1
   Evidence: PMID 22345606

278. CL synthase (1-18:1, 2-16:1, 3-18:1, 4-16:1), mitochondrial membrane, EC 2.7.8.41
   CDP-diacylglycerol (1-18:1, 2-16:1) + phosphatidylglycerol (1-18:1, 2-16:1) → 2 H+ + CMP + cardiolipin (1-18:1, 2-16:1, 3-18:1, 4-16:1)  (mitochondrial membrane)
   Genes: CRD1
   Evidence: PMID 22345606

279. CL synthase (1-16:0, 2-18:1, 3-18:1, 4-16:1), mitochondrial membrane, EC 2.7.8.41
   CDP-diacylglycerol (1-16:0, 2-18:1) + phosphatidylglycerol (1-18:1, 2-16:1) → 2 H+ + CMP + cardiolipin (1-16:0, 2-18:1, 3-18:1, 4-16:1)  (mitochondrial membrane)
   Genes: CRD1
   Evidence: PMID 22345606

280. CL synthase (1-16:1, 2-18:1, 3-18:1, 4-16:1), mitochondrial membrane, EC 2.7.8.41
   CDP-diacylglycerol (1-16:1, 2-18:1) + phosphatidylglycerol (1-18:1, 2-16:1) → 2 H+ + CMP + cardiolipin (1-16:1, 2-18:1, 3-18:1, 4-16:1)  (mitochondrial membrane)
   Genes: CRD1
   Evidence: PMID 22345606

281. PG phospholipase C (1-18:1, 2-16:1), mitochondrial membrane, EC 3.1.4.-
   H2O + phosphatidylglycerol (1-18:1, 2-16:1) → 2 H+ + glycerol 3-phosphate + diglyceride (1-18:1, 2-16:1)  (mitochondrial membrane)
   Genes: PGC1
   Evidence: PMID 22345606

282. phosphatidylglycerolphosphate synthase (1-16:0, 2-18:1), mitochondrial membrane, EC 2.7.8.5
   CDP-diacylglycerol (1-16:0, 2-18:1) + glycerol 3-phosphate → CMP + 3-(3-sn-phosphatidyl)-sn-glycerol 1-phosphate (1-16:0, 2-18:1)  (mitochondrial membrane)
   Genes: PGS1
   Evidence: PMID 22345606

283. PGP phosphatase (1-16:0, 2-18:1), mitochondrial membrane, EC 3.1.3.27
   3-(3-sn-phosphatidyl)-sn-glycerol 1-phosphate (1-16:0, 2-18:1) + H2O → 2 H+ + phosphate + phosphatidylglycerol (1-16:0, 2-18:1)  (mitochondrial membrane)
   Genes: GEP4
   Evidence: PMID 22345606

284. CL synthase (1-16:0, 2-16:1, 3-16:0, 4-18:1), mitochondrial membrane, EC 2.7.8.41
   CDP-diacylglycerol (1-16:0, 2-16:1) + phosphatidylglycerol (1-16:0, 2-18:1) → 2 H+ + CMP + cardiolipin (1-16:0, 2-16:1, 3-16:0, 4-18:1)  (mitochondrial membrane)
   Genes: CRD1
   Evidence: PMID 22345606

285. CL (1-16:0, 2-16:1, 3-16:0, 4-18:1) phospholipase (1-position), mitochondrial membrane, EC 3.5.1.-
   H2O + cardiolipin (1-16:0, 2-16:1, 3-16:0, 4-18:1) → H+ + palmitate + monolysocardiolipin (2-16:1, 3-16:0, 4-18:1)  (mitochondrial membrane)
   Genes: CLD1
   Evidence: PMID 22345606

286. CL (1-16:0, 2-16:1, 3-16:0, 4-18:1) phospholipase (3-position), mitochondrial membrane, EC 3.5.1.-
   H2O + cardiolipin (1-16:0, 2-16:1, 3-16:0, 4-18:1) → H+ + palmitate + monolysocardiolipin (1-16:0, 2-16:1, 4-18:1)  (mitochondrial membrane)
   Genes: CLD1
   Evidence: PMID 22345606

287. CL synthase (1-16:1, 2-16:1, 3-16:0, 4-18:1), mitochondrial membrane, EC 2.7.8.41
   CDP-diacylglycerol (1-16:1, 2-16:1) + phosphatidylglycerol (1-16:0, 2-18:1) → 2 H+ + CMP + cardiolipin (1-16:1, 2-16:1, 3-16:0, 4-18:1)  (mitochondrial membrane)
   Genes: CRD1
   Evidence: PMID 22345606

288. CL synthase (1-18:0, 2-16:1, 3-16:0, 4-18:1), mitochondrial membrane, EC 2.7.8.41
   CDP-diacylglycerol (1-18:0, 2-16:1) + phosphatidylglycerol (1-16:0, 2-18:1) → 2 H+ + CMP + cardiolipin (1-18:0, 2-16:1, 3-16:0, 4-18:1)  (mitochondrial membrane)
   Genes: CRD1
   Evidence: PMID 22345606

289. CL (1-18:0, 2-16:1, 3-16:0, 4-18:1) phospholipase (1-position), mitochondrial membrane, EC 3.5.1.-
   H2O + cardiolipin (1-18:0, 2-16:1, 3-16:0, 4-18:1) → H+ + monolysocardiolipin (2-16:1, 3-16:0, 4-18:1) + stearate  (mitochondrial membrane)
   Genes: CLD1
   Evidence: PMID 22345606

290. CL (1-18:0, 2-16:1, 3-16:0, 4-18:1) phospholipase (3-position), mitochondrial membrane, EC 3.5.1.-
   H2O + cardiolipin (1-18:0, 2-16:1, 3-16:0, 4-18:1) → H+ + palmitate + monolysocardiolipin (1-18:0, 2-16:1, 4-18:1)  (mitochondrial membrane)
   Genes: CLD1
   Evidence: PMID 22345606

291. CL synthase (1-18:1, 2-16:1, 3-16:0, 4-18:1), mitochondrial membrane, EC 2.7.8.41
   CDP-diacylglycerol (1-18:1, 2-16:1) + phosphatidylglycerol (1-16:0, 2-18:1) → 2 H+ + CMP + cardiolipin (1-18:1, 2-16:1, 3-16:0, 4-18:1)  (mitochondrial membrane)
   Genes: CRD1
   Evidence: PMID 22345606

292. CL synthase (1-16:0, 2-18:1, 3-16:0, 4-18:1), mitochondrial membrane, EC 2.7.8.41
   CDP-diacylglycerol (1-16:0, 2-18:1) + phosphatidylglycerol (1-16:0, 2-18:1) → 2 H+ + CMP + cardiolipin (1-16:0, 2-18:1, 3-16:0, 4-18:1)  (mitochondrial membrane)
   Genes: CRD1
   Evidence: PMID 22345606

293. CL (1-16:0, 2-18:1, 3-16:0, 4-18:1) phospholipase (1-position), mitochondrial membrane, EC 3.5.1.-
   H2O + cardiolipin (1-16:0, 2-18:1, 3-16:0, 4-18:1) → H+ + palmitate + monolysocardiolipin (2-18:1, 3-16:0, 4-18:1)  (mitochondrial membrane)
   Genes: CLD1
   Evidence: PMID 22345606

294. CL (1-16:0, 2-18:1, 3-16:0, 4-18:1) phospholipase (3-position), mitochondrial membrane, EC 3.5.1.-
   H2O + cardiolipin (1-16:0, 2-18:1, 3-16:0, 4-18:1) → H+ + palmitate + monolysocardiolipin (1-16:0, 2-18:1, 4-18:1)  (mitochondrial membrane)
   Genes: CLD1
   Evidence: PMID 22345606

295. CL synthase (1-16:1, 2-18:1, 3-16:0, 4-18:1), mitochondrial membrane, EC 2.7.8.41
   CDP-diacylglycerol (1-16:1, 2-18:1) + phosphatidylglycerol (1-16:0, 2-18:1) → 2 H+ + CMP + cardiolipin (1-16:1, 2-18:1, 3-16:0, 4-18:1)  (mitochondrial membrane)
   Genes: CRD1
   Evidence: PMID 22345606

296. PG phospholipase C (1-16:0, 2-18:1), mitochondrial membrane, EC 3.1.4.-
   H2O + phosphatidylglycerol (1-16:0, 2-18:1) → 2 H+ + glycerol 3-phosphate + diglyceride (1-16:0, 2-18:1)  (mitochondrial membrane)
   Genes: PGC1
   Evidence: PMID 22345606

297. phosphatidylglycerolphosphate synthase (1-16:1, 2-18:1), mitochondrial membrane, EC 2.7.8.5
   CDP-diacylglycerol (1-16:1, 2-18:1) + glycerol 3-phosphate → CMP + 3-(3-sn-phosphatidyl)-sn-glycerol 1-phosphate (1-16:1, 2-18:1)  (mitochondrial membrane)
   Genes: PGS1
   Evidence: PMID 22345606

298. PGP phosphatase (1-16:1, 2-18:1), mitochondrial membrane, EC 3.1.3.27
   3-(3-sn-phosphatidyl)-sn-glycerol 1-phosphate (1-16:1, 2-18:1) + H2O → 2 H+ + phosphate + phosphatidylglycerol (1-16:1, 2-18:1)  (mitochondrial membrane)
   Genes: GEP4
   Evidence: PMID 22345606

299. CL synthase (1-16:0, 2-16:1, 3-16:1, 4-18:1), mitochondrial membrane, EC 2.7.8.41
   CDP-diacylglycerol (1-16:0, 2-16:1) + phosphatidylglycerol (1-16:1, 2-18:1) → 2 H+ + CMP + cardiolipin (1-16:0, 2-16:1, 3-16:1, 4-18:1)  (mitochondrial membrane)
   Genes: CRD1
   Evidence: PMID 22345606

300. CL synthase (1-16:1, 2-16:1, 3-16:1, 4-18:1), mitochondrial membrane, EC 2.7.8.41
   CDP-diacylglycerol (1-16:1, 2-16:1) + phosphatidylglycerol (1-16:1, 2-18:1) → 2 H+ + CMP + cardiolipin (1-16:1, 2-16:1, 3-16:1, 4-18:1)  (mitochondrial membrane)
   Genes: CRD1
   Evidence: PMID 22345606

301. CL synthase (1-18:0, 2-16:1, 3-16:1, 4-18:1), mitochondrial membrane, EC 2.7.8.41
   CDP-diacylglycerol (1-18:0, 2-16:1) + phosphatidylglycerol (1-16:1, 2-18:1) → 2 H+ + CMP + cardiolipin (1-18:0, 2-16:1, 3-16:1, 4-18:1)  (mitochondrial membrane)
   Genes: CRD1
   Evidence: PMID 22345606

302. CL synthase (1-18:1, 2-16:1, 3-16:1, 4-18:1), mitochondrial membrane, EC 2.7.8.41
   CDP-diacylglycerol (1-18:1, 2-16:1) + phosphatidylglycerol (1-16:1, 2-18:1) → 2 H+ + CMP + cardiolipin (1-18:1, 2-16:1, 3-16:1, 4-18:1)  (mitochondrial membrane)
   Genes: CRD1
   Evidence: PMID 22345606

303. CL synthase (1-16:0, 2-18:1, 3-16:1, 4-18:1), mitochondrial membrane, EC 2.7.8.41
   CDP-diacylglycerol (1-16:0, 2-18:1) + phosphatidylglycerol (1-16:1, 2-18:1) → 2 H+ + CMP + cardiolipin (1-16:0, 2-18:1, 3-16:1, 4-18:1)  (mitochondrial membrane)
   Genes: CRD1
   Evidence: PMID 22345606

304. CL synthase (1-16:1, 2-18:1, 3-16:1, 4-18:1), mitochondrial membrane, EC 2.7.8.41
   CDP-diacylglycerol (1-16:1, 2-18:1) + phosphatidylglycerol (1-16:1, 2-18:1) → 2 H+ + CMP + cardiolipin (1-16:1, 2-18:1, 3-16:1, 4-18:1)  (mitochondrial membrane)
   Genes: CRD1
   Evidence: PMID 22345606

305. PG phospholipase C (1-16:1, 2-18:1), mitochondrial membrane, EC 3.1.4.-
   H2O + phosphatidylglycerol (1-16:1, 2-18:1) → 2 H+ + glycerol 3-phosphate + diglyceride (1-16:1, 2-18:1)  (mitochondrial membrane)
   Genes: PGC1
   Evidence: PMID 22345606

306. CDP-diacylglycerol synthase (1-16:1, 2-16:1), mitochondrial membrane, EC 2.7.7.41
   CTP + H+ + phosphatidate (1-16:1, 2-16:1) ⇌ diphosphate + CDP-diacylglycerol (1-16:1, 2-16:1)  (mitochondrial membrane)
   Genes: TAM41
   Evidence: PMID 22345606

307. CDP-diacylglycerol synthase (1-18:0, 2-16:1), mitochondrial membrane, EC 2.7.7.41
   CTP + H+ + phosphatidate (1-18:0, 2-16:1) ⇌ diphosphate + CDP-diacylglycerol (1-18:0, 2-16:1)  (mitochondrial membrane)
   Genes: TAM41
   Evidence: PMID 22345606

308. CDP-diacylglycerol synthase (1-18:1, 2-16:1), mitochondrial membrane, EC 2.7.7.41
   CTP + H+ + phosphatidate (1-18:1, 2-16:1) ⇌ diphosphate + CDP-diacylglycerol (1-18:1, 2-16:1)  (mitochondrial membrane)
   Genes: TAM41
   Evidence: PMID 22345606

309. CDP-diacylglycerol synthase (1-16:0, 2-18:1), mitochondrial membrane, EC 2.7.7.41
   CTP + H+ + phosphatidate (1-16:0, 2-18:1) ⇌ diphosphate + CDP-diacylglycerol (1-16:0, 2-18:1)  (mitochondrial membrane)
   Genes: TAM41
   Evidence: PMID 22345606

310. CDP-diacylglycerol synthase (1-16:1, 2-18:1), mitochondrial membrane, EC 2.7.7.41
   CTP + H+ + phosphatidate (1-16:1, 2-18:1) ⇌ diphosphate + CDP-diacylglycerol (1-16:1, 2-18:1)  (mitochondrial membrane)
   Genes: TAM41
   Evidence: PMID 22345606

311. lysoPI acyltransferase (1-18:0, 2-16:1), ER membrane, EC 2.3.-.-
   stearoyl-CoA + sn-2-acyl-1-lysophosphatidylinositol (16:1) ⇌ CoA + 1-phosphatidyl-1D-myo-inositol (1-18:0, 2-16:1)  (endoplasmic reticulum membrane)
   Genes: CST26
   Evidence: PMID 22345606

312. lysoPI acyltransferase (1-18:0, 2-18:1), ER membrane, EC 2.3.-.-
   stearoyl-CoA + sn-2-acyl-1-lysophosphatidylinositol (18:1) ⇌ CoA + 1-phosphatidyl-1D-myo-inositol (1-18:0, 2-18:1)  (endoplasmic reticulum membrane)
   Genes: CST26
   Evidence: PMID 22345606

313. PS decarboxylase (1-16:0, 2-16:1), mitochondrial membrane, EC 4.1.1.65
   phosphatidyl-L-serine (1-16:0, 2-16:1) → CO2 + phosphatidylethanolamine (1-16:0, 2-16:1)  (mitochondrial membrane)
   Genes: PSD1
   Evidence: PMID 22345606

314. PS decarboxylase (1-16:1, 2-16:1), mitochondrial membrane, EC 4.1.1.65
   phosphatidyl-L-serine (1-16:1, 2-16:1) → CO2 + phosphatidylethanolamine (1-16:1, 2-16:1)  (mitochondrial membrane)
   Genes: PSD1
   Evidence: PMID 22345606

315. PS decarboxylase (1-18:0, 2-16:1), mitochondrial membrane, EC 4.1.1.65
   phosphatidyl-L-serine (1-18:0, 2-16:1) → CO2 + phosphatidylethanolamine (1-18:0, 2-16:1)  (mitochondrial membrane)
   Genes: PSD1
   Evidence: PMID 22345606

316. PS decarboxylase (1-18:1, 2-16:1), mitochondrial membrane, EC 4.1.1.65
   phosphatidyl-L-serine (1-18:1, 2-16:1) → CO2 + phosphatidylethanolamine (1-18:1, 2-16:1)  (mitochondrial membrane)
   Genes: PSD1
   Evidence: PMID 22345606

317. PS decarboxylase (1-16:0, 2-18:1), mitochondrial membrane, EC 4.1.1.65
   phosphatidyl-L-serine (1-16:0, 2-18:1) → CO2 + phosphatidylethanolamine (1-16:0, 2-18:1)  (mitochondrial membrane)
   Genes: PSD1
   Evidence: PMID 22345606

318. PS decarboxylase (1-16:1, 2-18:1), mitochondrial membrane, EC 4.1.1.65
   phosphatidyl-L-serine (1-16:1, 2-18:1) → CO2 + phosphatidylethanolamine (1-16:1, 2-18:1)  (mitochondrial membrane)
   Genes: PSD1
   Evidence: PMID 22345606

319. PS decarboxylase (1-18:0, 2-18:1), mitochondrial membrane, EC 4.1.1.65
   phosphatidyl-L-serine (1-18:0, 2-18:1) → CO2 + phosphatidylethanolamine (1-18:0, 2-18:1)  (mitochondrial membrane)
   Genes: PSD1
   Evidence: PMID 22345606

320. PS decarboxylase (1-18:1, 2-18:1), mitochondrial membrane, EC 4.1.1.65
   phosphatidyl-L-serine (1-18:1, 2-18:1) → CO2 + phosphatidylethanolamine (1-18:1, 2-18:1)  (mitochondrial membrane)
   Genes: PSD1
   Evidence: PMID 22345606

321. PS decarboxylase (1-16:0, 2-16:1), Golgi membrane, EC 4.1.1.65
   phosphatidyl-L-serine (1-16:0, 2-16:1) → CO2 + phosphatidylethanolamine (1-16:0, 2-16:1)  (Golgi membrane)
   Genes: PSD2
   Evidence: PMID 22345606

322. PS decarboxylase (1-16:1, 2-16:1), Golgi membrane, EC 4.1.1.65
   phosphatidyl-L-serine (1-16:1, 2-16:1) → CO2 + phosphatidylethanolamine (1-16:1, 2-16:1)  (Golgi membrane)
   Genes: PSD2
   Evidence: PMID 22345606

323. PS decarboxylase (1-18:0, 2-16:1), Golgi membrane, EC 4.1.1.65
   phosphatidyl-L-serine (1-18:0, 2-16:1) → CO2 + phosphatidylethanolamine (1-18:0, 2-16:1)  (Golgi membrane)
   Genes: PSD2
   Evidence: PMID 22345606

324. PS decarboxylase (1-18:1, 2-16:1), Golgi membrane, EC 4.1.1.65
   phosphatidyl-L-serine (1-18:1, 2-16:1) → CO2 + phosphatidylethanolamine (1-18:1, 2-16:1)  (Golgi membrane)
   Genes: PSD2
   Evidence: PMID 22345606

325. PS decarboxylase (1-16:0, 2-18:1), Golgi membrane, EC 4.1.1.65
   phosphatidyl-L-serine (1-16:0, 2-18:1) → CO2 + phosphatidylethanolamine (1-16:0, 2-18:1)  (Golgi membrane)
   Genes: PSD2
   Evidence: PMID 22345606

326. PS decarboxylase (1-16:1, 2-18:1), Golgi membrane, EC 4.1.1.65
   phosphatidyl-L-serine (1-16:1, 2-18:1) → CO2 + phosphatidylethanolamine (1-16:1, 2-18:1)  (Golgi membrane)
   Genes: PSD2
   Evidence: PMID 22345606

327. PS decarboxylase (1-18:0, 2-18:1), Golgi membrane, EC 4.1.1.65
   phosphatidyl-L-serine (1-18:0, 2-18:1) → CO2 + phosphatidylethanolamine (1-18:0, 2-18:1)  (Golgi membrane)
   Genes: PSD2
   Evidence: PMID 22345606

328. PS decarboxylase (1-18:1, 2-18:1), Golgi membrane, EC 4.1.1.65
   phosphatidyl-L-serine (1-18:1, 2-18:1) → CO2 + phosphatidylethanolamine (1-18:1, 2-18:1)  (Golgi membrane)
   Genes: PSD2
   Evidence: PMID 22345606

329. PS decarboxylase (1-16:0, 2-16:1), vacuolar membrane, EC 4.1.1.65
   phosphatidyl-L-serine (1-16:0, 2-16:1) → CO2 + phosphatidylethanolamine (1-16:0, 2-16:1)  (vacuolar membrane)
   Genes: PSD2
   Evidence: PMID 22345606

330. PS decarboxylase (1-16:1, 2-16:1), vacuolar membrane, EC 4.1.1.65
   phosphatidyl-L-serine (1-16:1, 2-16:1) → CO2 + phosphatidylethanolamine (1-16:1, 2-16:1)  (vacuolar membrane)
   Genes: PSD2
   Evidence: PMID 22345606

331. PS decarboxylase (1-18:0, 2-16:1), vacuolar membrane, EC 4.1.1.65
   phosphatidyl-L-serine (1-18:0, 2-16:1) → CO2 + phosphatidylethanolamine (1-18:0, 2-16:1)  (vacuolar membrane)
   Genes: PSD2
   Evidence: PMID 22345606

332. PS decarboxylase (1-18:1, 2-16:1), vacuolar membrane, EC 4.1.1.65
   phosphatidyl-L-serine (1-18:1, 2-16:1) → CO2 + phosphatidylethanolamine (1-18:1, 2-16:1)  (vacuolar membrane)
   Genes: PSD2
   Evidence: PMID 22345606

333. PS decarboxylase (1-16:0, 2-18:1), vacuolar membrane, EC 4.1.1.65
   phosphatidyl-L-serine (1-16:0, 2-18:1) → CO2 + phosphatidylethanolamine (1-16:0, 2-18:1)  (vacuolar membrane)
   Genes: PSD2
   Evidence: PMID 22345606

334. PS decarboxylase (1-16:1, 2-18:1), vacuolar membrane, EC 4.1.1.65
   phosphatidyl-L-serine (1-16:1, 2-18:1) → CO2 + phosphatidylethanolamine (1-16:1, 2-18:1)  (vacuolar membrane)
   Genes: PSD2
   Evidence: PMID 22345606

335. PS decarboxylase (1-18:0, 2-18:1), vacuolar membrane, EC 4.1.1.65
   phosphatidyl-L-serine (1-18:0, 2-18:1) → CO2 + phosphatidylethanolamine (1-18:0, 2-18:1)  (vacuolar membrane)
   Genes: PSD2
   Evidence: PMID 22345606

336. PS decarboxylase (1-18:1, 2-18:1), vacuolar membrane, EC 4.1.1.65
   phosphatidyl-L-serine (1-18:1, 2-18:1) → CO2 + phosphatidylethanolamine (1-18:1, 2-18:1)  (vacuolar membrane)
   Genes: PSD2
   Evidence: PMID 22345606

Subsystem: Glycerophospholipid metabolism